Model Exported from COBRA Toolbox (emilpaulitz/PCM): Biosynthesis of various nucleotide sugars
Organism: Arabidopsis thaliana
3 reactions and 4 genes.

1. GTP:alpha-D-mannose-1-phosphate guanylyltransferase (R00885), EC 2.7.7.13
   Guanosine triphosphate + H+, proton + D-Mannose 1-phosphate → Diphosphate, Pyrophosphate + GDP-mannose  (chloroplast)
   Note: Imported from aragem model, gpr from Uniprot

2. GDP-alpha-D-mannose 4,6-hydro-lyase (GDP-4-dehydro-alpha-D-rhamnose-forming); (R00888), EC 4.2.1.47
   GDP-mannose → H2O, water + GDP-4-dehydro-6-deoxy-D-mannose  (chloroplast)
   Genes: Potri.005G116200 or Potri.007G013900 or GMD1 [At5g66280]
   Note: Evidence and GPR from Uniprot or BRENDA

3. GDP-L-fucose:NADP+ 4-oxidoreductase (3,5-epimerizing) (R05692), EC 1.1.1.271
   Nicotinamide adenine dinucleotide phosphate - reduced + H+, proton + GDP-4-dehydro-6-deoxy-D-mannose → Nicotinamide adenine dinucleotide phosphate + GDP-L-fucose  (chloroplast)
   Genes: A0A7G2DUG9
   Note: Imported from aragem model, gpr from Uniprot